Stickland Reaction in an organism or community that the file does not name
Subsystem of B_bin.2 (SizheQiu/OralMicroIX), a genome-scale metabolic model of an organism or community that the file does not name. It holds 4 reactions and 1 gene.
The model file names no subsystems; reactions are grouped by the subsystem or pathway that their identifiers have in BiGG, VMH, KEGG or MetaCyc, so a group may be only a fragment of its pathway.

1. Branched-chain-amino-acid transaminase
   (S)-3-Methyl-2-oxopentanoate + L-Glutamate <=> 2-Oxoglutarate + L-Isoleucine  (cytosol)

2. OIVD2E
   (S)-3-Methyl-2-oxopentanoate + Coenzyme A + 4 H+ + Nicotinamide adenine dinucleotide => CO2 + 2-methylbutanoyl-CoA + Nicotinamide adenine dinucleotide - reduced  (cytosol)

3. SR5
   Glycine betaine + Phosphate + Reduced thioredoxin + H+ => Acetyl phosphate + H2O + Trimethylamine + Oxidized thioredoxin  (cytosol)

4. VOR2bE
   3-Methyl-2-oxobutanoate + Coenzyme A + Oxidized ferredoxin => CO2 + Reduced ferredoxin + H+ + Isobutyryl-CoA  (cytosol)
   Genes: k141_2339587_length_24079_cov_9_9917_14